Organism: Bos taurus
Category: Metabolic

Description
A triglyceride (TG, triacylglycerol, TAG, or triacylglyceride) is an ester derived from glycerol and three fatty acids. Triglycerides are the main constituents of body fat in humans and other animals, as well as vegetable fat. They are also present in the blood to enable the bidirectional transference of adipose fat and blood glucose from the liver, and are a major component of human skin oils (Wikipedia). De novo biosynthesis of triglycerides is also known as the phosphatidic acid pathway, and it is mainly associated with the liver and adipose tissue. All membrane-localized enzymes are coloured dark green in the image. First, dihydroxyacetone phosphate (or glycerone phosphate) from glycolysis is used by the cytosolic enzyme glycerol-3-phosphate dehydrogenase [NAD(+)] to synthesize sn-glycerol 3-phosphate. Second, the mitochondrial outer membrane enzyme glycerol-3-phosphate acyltransferase esterifies an acyl-group to the sn-1 position of sn-glycerol 3-phosphate to form 1-acyl-sn-glycerol 3-phosphate (lysophosphatidic acid or LPA). The next three steps are localized to the endoplasmic reticulum membrane. The enzyme 1-acyl-sn-glycerol-3-phosphate acyltransferase converts LPA into phosphatidic acid (1,2-diacyl-sn-glycerol 3-phosphate) by esterifying an acyl-group to the sn-2 position of the glycerol backbone. Next, magnesium-dependent phosphatidate phosphatase catalyzes the conversion of phosphatidic acid into diacylglycerol. Last, the enzyme diacylglycerol O-acyltransferase synthesizes triacylglycerol from diacylglycerol and a fatty acyl-CoA.

Reactions
1. NADH + Dihydroxyacetone phosphate + Hydrogen Ion => NAD + Glycerol 3-phosphate; catalysed by Glycerol-3-phosphate dehydrogenase [NAD(+)], cytoplasmic (GPD1)
2. Pentadecanoyl-CoA + Glycerol 3-phosphate => Coenzyme A + LPA(15:0/0:0); catalysed by Dihydroxyacetone phosphate acyltransferase (GNPAT)
3. Transport: LPA(15:0/0:0) [Mitochondrial Outer Membrane] => LPA(15:0/0:0) [Endoplasmic Reticulum Membrane]
4. Stearoyl-CoA + LPA(15:0/0:0) => Coenzyme A + PA(15:0/18:0); catalysed by 1-acyl-sn-glycerol-3-phosphate acyltransferase alpha (AGPAT1)
5. PA(15:0/18:0) + Water => DG(15:0/18:0/0:0) + Phosphate; catalysed by Lipin 1 (LPIN1)
6. DG(15:0/18:0/0:0) + Eicosatetraenoyl-CoA => Coenzyme A + TG(15:0/18:0/20:4(8Z,11Z,14Z,17Z)); catalysed by Diacylglycerol O-acyltransferase 1 (DGAT1)

Linked pathways
Glycolysis via Dihydroxyacetone phosphate

Proteins
Glycerol-3-phosphate dehydrogenase [NAD(+)], cytoplasmic (GPD1, Q5EA88); Dihydroxyacetone phosphate acyltransferase (GNPAT, A4IF87); Lipin 1 (LPIN1, E1BPE8); Diacylglycerol O-acyltransferase 1 (DGAT1, Q8MK44); 1-acyl-sn-glycerol-3-phosphate acyltransferase alpha (AGPAT1, Q95JH2)

Metabolites
Coenzyme A; DG(15:0/18:0/0:0); Dihydroxyacetone phosphate; Eicosatetraenoyl-CoA; Glycerol 3-phosphate; Hydrogen Ion; LPA(15:0/0:0); NAD; NADH; PA(15:0/18:0); Pentadecanoyl-CoA; Phosphate; Stearoyl-CoA; TG(15:0/18:0/20:4(8Z,11Z,14Z,17Z)); Water

Pathway: De Novo Triacylglycerol Biosynthesis TG(15:0/18:0/20:4(8Z,11Z,14Z,17Z)) (SMP0073584, PW074600)